ABC transporters - Pedobacter sp. WC2423
KEGG pathway pedo02010
Organism: Pedobacter sp. WC2423 (Prokaryotes > Bacteria > Bacteroidota > Pedobacter)
The steps and any description are KEGG's general ones. This genome's genes are matched to them by orthology.
Only part of this genome's gene assignments is listed here.
Class: Environmental Information Processing > Membrane transport

The ATP-binding cassette (ABC) transporters form one of the largest known protein families, and are widespread in bacteria, archaea, and eukaryotes. They couple ATP hydrolysis to active transport of a wide variety of substrates such as ions, sugars, lipids, sterols, peptides, proteins, and drugs. The structure of a prokaryotic ABC transporter usually consists of three components; typically two integral membrane proteins each having six transmembrane segments, two peripheral proteins that bind and hydrolyze ATP, and a periplasmic (or lipoprotein) substrate-binding protein. Many of the genes for the three components form operons as in fact observed in many bacterial and archaeal genomes. On the other hand, in a typical eukaryotic ABC transporter, the membrane spanning protein and the ATP-binding protein are fused, forming a multi-domain protein with the membrane-spanning domain (MSD) and the nucleotide-binding domain (NBD).

Interactions and regulation (reference wiring, genes placed by orthology):
- Lipopolysaccharide is linked to AB3G38_15775 [wzm] (relation type not given).
- Molybdate is linked to modA (relation type not given).
- Lipopolysaccharide is linked to the complex of lptB + AB3G38_22415 [lptG] (relation type not given).
- D-Methionine is linked to the complex of metN + metI + metQ (relation type not given).
- Phospholipid is linked to AB3G38_03670 [mlaD] (relation type not given).

Genes:
- modA (AB3G38_05410): molybdate transport system substrate-binding protein [K02020]
- AB3G38_03670: MlaD family protein [K02067]
- metN (AB3G38_08910): D-methionine transport system ATP-binding protein [K02071]
- metI (AB3G38_08905): D-methionine transport system permease protein [K02072]
- metQ (AB3G38_08900): D-methionine transport system substrate-binding protein [K02073]
- lptB (AB3G38_14070): lipopolysaccharide export system ATP-binding protein [K06861; EC 7.5.2.5]
- AB3G38_15775: ABC transporter permease [K09690]
- AB3G38_17670: ABC transporter ATP-binding protein [K11085; EC 7.5.2.6]
- AB3G38_22415: LptF/LptG family permease [K11720]
- AB3G38_22225: ABC transporter ATP-binding protein [K18889]
